Pathway: DNA replication - Rhodococcus sp. SGAir0479
KEGG pathway rhsq03030
Organism: Rhodococcus sp. SGAir0479 (Prokaryotes > Bacteria > Actinomycetota > Rhodococcus)
Projected from a reference pathway through KEGG orthologs, so not all of it need apply to this organism.
Only part of this genome's gene assignments is listed here.
Class: Genetic Information Processing > Replication and repair

A complex network of interacting proteins and enzymes is required for DNA replication. Generally, DNA replication follows a multistep enzymatic pathway. At the DNA replication fork, a DNA helicase (DnaB or MCM complex) precedes the DNA synthetic machinery and unwinds the duplex parental DNA in cooperation with the SSB or RPA. On the leading strand, replication occurs continuously in a 5 to 3 direction, whereas on the lagging strand, DNA replication occurs discontinuously by synthesis and joining of short Okazaki fragments. In prokaryotes, the leading strand replication apparatus consists of a DNA polymerase (pol III core), a sliding clamp (beta), and a clamp loader (gamma delta complex). The DNA primase (DnaG) is needed to form RNA primers. Normally, during replication of the lagging-strand DNA template, an RNA primer is removed either by an RNase H or by the 5 to 3 exonuclease activity of DNA pol I, and the DNA ligase joins the Okazaki fragments. In eukaryotes, three DNA polymerases (alpha, delta, and epsilon) have been identified. DNA primase forms a permanent complex with DNA polymerase alpha. PCNA and RFC function as a clamp and a clamp loader. FEN 1 and RNase H1 remove the RNA from the Okazaki fragments and DNA ligase I joins the DNA.

Genes:
ligA (E7742_11915): DNA ligase (NAD+) [K01972; EC 6.5.1.2]
dnaB (E7742_18225): replicative DNA helicase [K02314; EC 5.6.2.3]
polA (E7742_08690): DNA polymerase I [K02335; EC 2.7.7.7]
dnaE (E7742_09660): DNA polymerase III subunit alpha [K02337; EC 2.7.7.7]
E7742_21310: DNA polymerase III subunit delta' [K02341; EC 2.7.7.7]
